Cardiolipin Biosynthesis CL(22:5(4Z,7Z,10Z,13Z,16Z)/22:5(4Z,7Z,10Z,13Z,16Z)/14:0/18:1(9Z)) (SMP0254076)

Organism: Homo sapiens
Category: Metabolite Pathway / Metabolic

Description
Cardiolipin (CL) is an important component of the inner mitochondrial membrane where it constitutes about 20% of the total lipid composition. It is essential for the optimal function of numerous enzymes that are involved in mitochondrial energy metabolism (Wikipedia). Cardiolipin biosynthesis occurs mainly in the mitochondria, but there also exists an alternative synthesis route for CDP-diacylglycerol that takes place in the endoplasmic reticulum. This second route may supplement this pathway. All membrane-localized enzymes are coloured dark green in the image. First, dihydroxyacetone phosphate (or glycerone phosphate) from glycolysis is used by the cytosolic enzyme glycerol-3-phosphate dehydrogenase [NAD(+)] to synthesize sn-glycerol 3-phosphate. Second, the mitochondrial outer membrane enzyme glycerol-3-phosphate acyltransferase esterifies an acyl-group to the sn-1 position of sn-glycerol 3-phosphate to form 1-acyl-sn-glycerol 3-phosphate (lysophosphatidic acid or LPA). Third, the enzyme 1-acyl-sn-glycerol-3-phosphate acyltransferase converts LPA into phosphatidic acid (PA or 1,2-diacyl-sn-glycerol 3-phosphate) by esterifying an acyl-group to the sn-2 position of the glycerol backbone. PA is then transferred to the inner mitochondrial membrane to continue cardiolipin synthesis. Fourth, magnesium-dependent phosphatidate cytidylyltransferase catalyzes the conversion of PA into CDP-diacylglycerol. Fifth, CDP-diacylglycerol--glycerol-3-phosphate 3-phosphatidyltransferase synthesizes phosphatidylglycerophosphate (PGP). Sixth, phosphatidylglycerophosphatase and protein-tyrosine phosphatase dephosphorylates PGP to form phosphatidylglycerol (PG). Last, cardiolipin synthase catalyzes the synthesis of cardiolipin by transferring a phosphatidyl group from a second CDP-diacylglycerol to PG. It requires a divalent metal cation cofactor.

References
PMID 16678169, PMID 21173190, PMID 22409430, PMID 16460752, PMID 24549054, PMID 7772607, PMID 14702039, PMID 17974005